Path2Models BMID000000142353: Methane metabolism
Organism: Staphylococcus aureus (strain MRSA ST398 / isolate S0385)
23 reactions and 31 genes.
The model assigns no subsystems; reactions are grouped by the KEGG pathway of their KEGG reaction, so a group may be only a fragment of its pathway. Arrows are two-way because the pipeline did not curate directions.

1. D-fructose-1,6-bisphosphate D-glyceraldehyde-3-phosphate-lyase (glycerone-phosphate-forming), EC 4.1.2.13
   D-fructofuranose 1,6-bisphosphate(4-) <=> D-glyceraldehyde 3-phosphate + glycerone phosphate  (intracellular)
   Genes: SAPIG2167 or SAPIG2654
   KEGG R01068, R01070

2. ATP:glycerone phosphotransferase, EC 2.7.1.29
   H(+) + ADP + glycerone phosphate <=> ATP + glycerone  (intracellular)
   Genes: SAPIG0728 or SAPIG0729
   KEGG R01011

3. ATP:D-fructose-6-phosphate 1-phosphotransferase, EC 2.7.1.11
   H(+) + D-fructofuranose 1,6-bisphosphate(4-) + ADP <=> ATP + beta-D-fructofuranose 6-phosphate(2-)  (intracellular)
   Genes: SAPIG1752 or SAPIG2568
   KEGG R00756, R04779

4. D-Fructose-1,6-bisphosphate 1-phosphohydrolase, EC 3.1.3.11
   H2O + D-fructofuranose 1,6-bisphosphate(4-) <=> beta-D-fructofuranose 6-phosphate(2-) + phosphate  (intracellular)
   Genes: SAPIG2568 or SAPIG1752
   KEGG R00762, R04780

5. D-arabino-hex-3-ulose-6-phosphate isomerase, EC 5.3.1.27
   beta-D-fructofuranose 6-phosphate(2-) <=> D-arabino-hex-3-ulose 6-phosphate(2-)  (intracellular)
   Genes: SAPIG0646
   KEGG R05339, R09780

6. D-arabino-hex-3-ulose-6-phosphate formaldehyde-lyase (D-ribulose-5-phosphate-forming), EC 4.1.2.-, 4.1.2.43
   D-ribulose 5-phosphate(2-) + formaldehyde <=> D-arabino-hex-3-ulose 6-phosphate(2-)  (intracellular)
   Genes: SAPIG0645
   KEGG R05338

7. acetyl-CoA:phosphate acetyltransferase, EC 2.3.1.8
   CoA + acetyl phosphate(2-) <=> acetyl-CoA(4-) + phosphate  (intracellular)
   Genes: SAPIG0662
   KEGG R00230

8. Acetate:CoA ligase (AMP-forming), EC 6.2.1.1
   diphosphate(3-) + AMP + acetyl-CoA(4-) <=> CoA + acetate + ATP  (intracellular)
   Genes: SAPIG1785 or SAPIG2656
   KEGG R00235

9. ATP:acetate phosphotransferase, EC 2.7.2.1, 2.7.2.15
   acetyl phosphate(2-) + ADP <=> acetate + ATP  (intracellular)
   Genes: SAPIG1764
   KEGG R00315

10. pyruvate:ferredoxin 2-oxidoreductase (CoA-acetylating), EC 1.2.7.-, 1.2.7.1
   H(+) + CO(2) + reduced ferredoxin + acetyl-CoA(4-) <=> CoA + oxidized ferredoxin + pyruvate  (intracellular)
   Genes: SAPIG0235 or SAPIG1090 or SAPIG1091 or SAPIG1092 or SAPIG1093 or SAPIG1584
   KEGG R01196

11. ATP:pyruvate,water phosphotransferase, EC 2.7.9.2
   H2O + pyruvate + ATP <=> 2 H(+) + AMP + phosphoenolpyruvate + phosphate  (intracellular)
   Genes: SAPIG1751
   KEGG R00199

12. 2-phospho-D-glycerate hydro-lyase (phosphoenolpyruvate-forming), EC 4.2.1.11
   H2O + phosphoenolpyruvate <=> 2-phospho-D-glycerate  (intracellular)
   Genes: SAPIG0855
   KEGG R00658

13. 2-Phospho-D-glycerate 2,3-phosphomutase, EC 5.4.2.1, 5.4.2.4
   3-phospho-D-glycerate <=> 2-phospho-D-glycerate  (intracellular)
   Genes: SAPIG0453 or SAPIG0854 or SAPIG0879 or SAPIG2467
   KEGG R01518

14. phosphate:oxaloacetate carboxy-lyase (adding phosphate;phosphoenolpyruvate-forming), EC 4.1.1.31
   H(+) + oxaloacetate + phosphate <=> CO(2) + H2O + phosphoenolpyruvate  (intracellular)
   Genes: SAPIG1839
   KEGG R00345

15. Formate:NAD+ oxidoreductase, EC 1.2.1.2
   formate + NAD(+) <=> NADH(2-) + CO(2)  (intracellular)
   Genes: SAPIG0191 or SAPIG2360
   KEGG R00519

16. formate:NADP+ oxidoreductase, EC 1.2.1.2, 1.2.1.43
   formate + NADP(+) <=> CO(2) + NADPH  (intracellular)
   Genes: SAPIG0191 or SAPIG2360
   KEGG R00134

17. 3-Phospho-D-glycerate:NAD+ 2-oxidoreductase, EC 1.1.1.95
   H(+) + NADH(2-) + 3-phospho-hydroxypyruvate <=> 3-phospho-D-glycerate + NAD(+)  (intracellular)
   Genes: SAPIG1776
   KEGG R01513

18. methanol:NAD+ oxidoreductase, EC 1.1.1.244
   H(+) + NADH(2-) + formaldehyde <=> methanol + NAD(+)  (intracellular)
   Genes: SAPIG1336
   KEGG R00605

19. Methanol:oxygen oxidereductase, EC 1.1.3.13
   hydrogen peroxide + formaldehyde <=> methanol + dioxygen  (intracellular)
   Genes: SAPIG1336
   KEGG R00608

20. methanol:ferricytochrome-c oxidoreductase, EC 1.1.2.7
   2 H(+) + 2 ferrocytochrome c + formaldehyde <=> methanol + 2 ferricytochrome c  (intracellular)
   Genes: SAPIG1336
   KEGG R01146

21. 5,10-Methylenetetrahydrofolate:glycine hydroxymethyltransferase, EC 2.1.2.1
   (6R)-5,10-methylenetetrahydrofolate + H2O + glycine <=> L-serine + (6S)-5,6,7,8-tetrahydrofolate  (intracellular)
   Genes: SAPIG2155 or SAPIG1602
   KEGG R00945

22. 5,10-methylenetetrahydromethanopterin:glycine hydroxymethyltransferase, EC 2.1.2.-, 2.1.2.1
   H2O + glycine + 5,10-methylenetetrahydromethanopterin(3-) <=> L-serine + 5,6,7,8-tetrahydromethanopterin(3-)  (intracellular)
   Genes: SAPIG2155
   KEGG R09099

23. L-Serine:glyoxylate aminotransferase, EC 2.6.1.45
   L-serine + glyoxylate <=> glycine + 3-hydroxypyruvate  (intracellular)
   Genes: SAPIG2155
   KEGG R00588

Genes: SAPIG2167, SAPIG2654, SAPIG0855, SAPIG0453, SAPIG0854, SAPIG0879, SAPIG2467, SAPIG1752, SAPIG2568, SAPIG1785, SAPIG2656, SAPIG0645, SAPIG0646, SAPIG1776, SAPIG2155, SAPIG1602, SAPIG0662, SAPIG1764, SAPIG0728, SAPIG0729, SAPIG0191, SAPIG2360, SAPIG1336, SAPIG0235, SAPIG1090, SAPIG1091, SAPIG1092, SAPIG1093, SAPIG1584, SAPIG1839, SAPIG1751